Fatty Acid Degradation in Wolbachia endosymbiont strain TRS of Brugia malayi
Subsystem of KBase model GCF_000008385.1, a genome-scale metabolic model of Wolbachia endosymbiont strain TRS of Brugia malayi. It holds 3 reactions.
The model file names no subsystems; reactions are grouped by the subsystem or pathway that their identifiers have in BiGG, VMH, KEGG or MetaCyc, so a group may be only a fragment of its pathway.

- 8 NADH + 9 Acetyl-CoA + 7 H2O2 + 9 H+ → 8 H2O + 8 NAD + 7 O2 + 8 CoA + Octadecenoyl-CoA in the cytosol. Fatty acid oxidation (double bond on odd num. carbon), peroxisomal, no gene assigned.
- 2 Acetyl-CoA → CoA + Acetoacetyl-CoA in the cytosol. Acetyl-CoA:acetyl-CoA C-acetyltransferase (EC 2.3.1.9), no gene assigned.
- 6 NADH + 7 Acetyl-CoA + 5 H2O2 + 7 H+ → 6 H2O + 6 NAD + 5 O2 + 6 CoA + Tetradecenoyl-CoA in the cytosol. Fatty acid oxidation (double bond on odd num. carbon), peroxisomal, no gene assigned.